alpha-Linolenic acid metabolism - Salmonella enterica subsp. enterica serovar Typhimurium D23580
KEGG pathway sev00592
Organism: Salmonella enterica subsp. enterica serovar Typhimurium D23580 (Prokaryotes > Bacteria > Enterobacteria > Salmonella)
Genes are placed on KEGG's reference pathway by orthology. The organism may not use every step.
Only part of this genome's gene assignments is listed here.
Class: Metabolism > Lipid metabolism

[Reactions]
3-Oxo-OPC8-CoA => OPC6-CoA. OPC6-CoA + Acetyl-CoA <=> CoA + 3-Oxo-OPC8-CoA (R07891, EC 2.3.1.16). Catalysed by acetyl-CoA acyltransferase: STMMW_24111, STMMW_39521.
3-Oxo-OPC6-CoA => OPC4-CoA. OPC4-CoA + Acetyl-CoA <=> CoA + 3-Oxo-OPC6-CoA (R07895, EC 2.3.1.16). Catalysed by acetyl-CoA acyltransferase: STMMW_24111, STMMW_39521.
3-Oxo-OPC4-CoA => (+)-7-Isojasmonic acid CoA. (+)-7-Isojasmonic acid CoA + Acetyl-CoA <=> CoA + 3-Oxo-OPC4-CoA (R07899, EC 2.3.1.16). Catalysed by acetyl-CoA acyltransferase: STMMW_24111, STMMW_39521.
Phosphatidylcholine => (9Z,12Z,15Z)-Octadecatrienoic acid. Phosphatidylcholine + H2O <=> 1-Acyl-sn-glycero-3-phosphocholine + (9Z,12Z,15Z)-Octadecatrienoic acid (R07859, EC 3.1.1.4). Catalysed by phospholipase A1/A2: STMMW_39281.
Phosphatidylcholine => (9Z,12Z,15Z)-Octadecatrienoic acid. Phosphatidylcholine + H2O <=> 2-Acyl-sn-glycero-3-phosphocholine + (9Z,12Z,15Z)-Octadecatrienoic acid (R07860, EC 3.1.1.32). Catalysed by phospholipase A1/A2: STMMW_39281.
